Geraniol degradation in Klebsiella pneumoniae KCTC 2242
Subsystem of AGORA2 Klebsiella pneumoniae KCTC 2242, a genome-scale metabolic model of Klebsiella pneumoniae KCTC 2242, version 2.01. It holds 3 reactions and 11 genes.
Reactions are grouped by the subsystem they have in other AGORA2 strains.

1. geranyl-diphosphate diphosphate-lyase [(3R)-linalool-forming] (GDPDPL)
   Geranyl diphosphate + H2O <=> (3R)-Linalool + Diphosphate  (cytoplasm)
   Genes: WP_004224034.1 or KPN2242_RS08435

2. geranial:NAD+ oxidoreductase (GRNLOR)
   H2O + NAD+ + trans-Citral <=> Geranic acid + 2 H+ + NADH  (cytoplasm)
   Genes: KPN2242_RS22990 or KPN2242_RS12275 or WP_004224920.1 or WP_002920570.1 or WP_002913227.1

3. 3-hydroxy-5-methylhex-4-enoyl-CoA:NAD+ oxidoreductase (HMHOR)
   3-Hydroxy-5-methylhex-4-enoyl-CoA + NAD+ <=> 5-Methyl-3-oxo-4-hexenoyl-CoA + H+ + NADH  (cytoplasm)
   Genes: WP_071531891.1 or KPN2242_RS13785 or KPN2242_RS25830 or KPN2242_RS17440

Genes: WP_004224034.1, KPN2242_RS08435, KPN2242_RS22990, KPN2242_RS12275, WP_004224920.1, WP_002920570.1, WP_002913227.1, WP_071531891.1, KPN2242_RS13785, KPN2242_RS25830, KPN2242_RS17440